# Biosynthesis of amino acids - Haemophilus influenzae CGSHiCZ412602
KEGG pathway hia01230
Organism: Haemophilus influenzae CGSHiCZ412602 (Prokaryotes > Bacteria > other Gammaproteobacteria > Haemophilus)
Genes are placed on KEGG's reference pathway by orthology. The organism may not use every step.
Class: Pathway map

This map presents a modular architecture of the biosynthesis pathways of twenty amino acids, which may be viewed as consisting of the core part and its extensions. The core part is the KEGG module for conversion of three-carbon compounds from glyceraldehyde-3P to pyruvate, together with the pathways around serine and glycine. This KEGG module is the most conserved one in the KEGG MODULE database and is found in almost all the completely sequenced genomes. The extensions are the pathways containing the reaction modules RM001, RM033, RM032, and RM002 for biosynthesis of branched-chain amino acids (left) and basic amino acids (bottom), and the pathways for biosynthesis of histidine and aromatic amino acids (top right). It is interesting to note that the so-called essential amino acids that cannot be synthesized in human and other organisms generally appear in these extensions. Furthermore, the bottom extension of basic amino acids appears to be most divergent containing multiple pathways for lysine biosynthesis and multiple gene sets for arginine biosynthesis.

## Valine/isoleucine biosynthesis, pyruvate => valine / 2-oxobutanoate => isoleucine (module M00019, complete in this genome)
1) Pyruvate => (S)-2-Acetolactate. (S)-2-Acetolactate + CO2 <=> 2 Pyruvate (R00226, EC 2.2.1.6). Catalysed by acetolactate synthase I/II/III large subunit: H733_1173; acetolactate synthase I/III small subunit: ilvH (H733_1172).
2) (S)-2-Acetolactate <=> 3-Hydroxy-3-methyl-2-oxobutanoic acid (R05071, EC 1.1.1.86). Catalysed by ketol-acid reductoisomerase: H733_0590.
3) 3-Hydroxy-3-methyl-2-oxobutanoic acid => (R)-2,3-Dihydroxy-3-methylbutanoate. (R)-2,3-Dihydroxy-3-methylbutanoate + NADP+ <=> 3-Hydroxy-3-methyl-2-oxobutanoic acid + NADPH + H+ (R04440, EC 1.1.1.86). Catalysed by ketol-acid reductoisomerase: H733_0590.
- Alternative to steps 2-3: (S)-2-Acetolactate => (R)-2,3-Dihydroxy-3-methylbutanoate. (R)-2,3-Dihydroxy-3-methylbutanoate + NADP+ <=> (S)-2-Acetolactate + NADPH + H+ (R04439, EC 1.1.1.86). Catalysed by ketol-acid reductoisomerase: H733_0590.
4) (R)-2,3-Dihydroxy-3-methylbutanoate => 3-Methyl-2-oxobutanoic acid. (R)-2,3-Dihydroxy-3-methylbutanoate <=> 3-Methyl-2-oxobutanoic acid + H2O (R04441, EC 4.2.1.9). Catalysed by dihydroxy-acid dehydratase: H733_1716.
5) 3-Methyl-2-oxobutanoic acid <=> L-Valine. L-Valine + 2-Oxoglutarate <=> 3-Methyl-2-oxobutanoic acid + L-Glutamate (R01214, EC 2.6.1.42). Catalysed by branched-chain amino acid aminotransferase: H733_1262.
6) New starting compound: 2-Oxobutanoate => (S)-2-Aceto-2-hydroxybutanoate. Pyruvate + 2-Oxobutanoate <=> (S)-2-Aceto-2-hydroxybutanoate + CO2 (R08648, EC 2.2.1.6). Catalysed by acetolactate synthase I/II/III large subunit: H733_1173; acetolactate synthase I/III small subunit: ilvH.
7) (S)-2-Aceto-2-hydroxybutanoate <=> (R)-3-Hydroxy-3-methyl-2-oxopentanoate (R05069, EC 1.1.1.86). Catalysed by ketol-acid reductoisomerase: H733_0590.
8) (R)-3-Hydroxy-3-methyl-2-oxopentanoate => (R)-2,3-Dihydroxy-3-methylpentanoate. (R)-2,3-Dihydroxy-3-methylpentanoate + NADP+ <=> (R)-3-Hydroxy-3-methyl-2-oxopentanoate + NADPH + H+ (R05068, EC 1.1.1.86). Catalysed by ketol-acid reductoisomerase: H733_0590.
9) (R)-2,3-Dihydroxy-3-methylpentanoate => (S)-3-Methyl-2-oxopentanoic acid. (R)-2,3-Dihydroxy-3-methylpentanoate <=> (S)-3-Methyl-2-oxopentanoic acid + H2O (R05070, EC 4.2.1.9). Catalysed by dihydroxy-acid dehydratase: H733_1716.
10) (S)-3-Methyl-2-oxopentanoic acid <=> L-Isoleucine. L-Isoleucine + 2-Oxoglutarate <=> (S)-3-Methyl-2-oxopentanoic acid + L-Glutamate (R02199, EC 2.6.1.42). Catalysed by branched-chain amino acid aminotransferase: H733_1262.

## Methionine biosynthesis, aspartate => homoserine => methionine (module M00017, complete in this genome)
1) L-Aspartate => 4-Phospho-L-aspartate. ATP + L-Aspartate <=> ADP + 4-Phospho-L-aspartate (R00480, EC 2.7.2.4). Catalysed by bifunctional aspartokinase / homoserine dehydrogenase 1: H733_0646.
2) 4-Phospho-L-aspartate => L-Aspartate 4-semialdehyde. L-Aspartate 4-semialdehyde + Orthophosphate + NADP+ <=> 4-Phospho-L-aspartate + NADPH + H+ (R02291, EC 1.2.1.11). Catalysed by aspartate-semialdehyde dehydrogenase: H733_0534.
3) L-Aspartate 4-semialdehyde => L-Homoserine. L-Homoserine + NAD+ <=> L-Aspartate 4-semialdehyde + NADH + H+ (R01773, EC 1.1.1.3). Catalysed by bifunctional aspartokinase / homoserine dehydrogenase 1: H733_0646. Alternatively: L-Homoserine + NADP+ <=> L-Aspartate 4-semialdehyde + NADPH + H+ (R01775, EC 1.1.1.3). Catalysed by bifunctional aspartokinase / homoserine dehydrogenase 1: H733_0646.
4) L-Homoserine => O-Succinyl-L-homoserine. Succinyl-CoA + L-Homoserine <=> CoA + O-Succinyl-L-homoserine (R01777, EC 2.3.1.46). Catalysed by homoserine O-acetyltransferase/O-succinyltransferase: H733_0879.
5) O-Succinyl-L-homoserine => L-Cystathionine. O-Succinyl-L-homoserine + L-Cysteine <=> L-Cystathionine + Succinate (R03260, EC 2.5.1.48). Catalysed by cystathionine gamma-synthase: H733_0649.
6) From the product of step 3: L-Homoserine => O-Phospho-L-homoserine. ATP + L-Homoserine <=> ADP + O-Phospho-L-homoserine (R01771, EC 2.7.1.39). Catalysed by homoserine kinase: H733_0647.
7) O-Phospho-L-homoserine => L-Cystathionine. Reaction R13363. No gene is listed for this step.
8) L-Cystathionine => L-Homocysteine. L-Cystathionine + H2O <=> L-Homocysteine + Ammonia + Pyruvate (R01286, EC 4.4.1.13). Catalysed by cysteine-S-conjugate beta-lyase: H733_0008; cysteine-S-conjugate beta-lyase: H733_1344.
9) L-Homocysteine => L-Methionine. 5-Methyltetrahydropteroyltri-L-glutamate + L-Homocysteine <=> Tetrahydropteroyltri-L-glutamate + L-Methionine (R04405, EC 2.1.1.14). Catalysed by 5-methyltetrahydropteroyltriglutamate--homocysteine methyltransferase: H733_0783.

## Shikimate pathway, phosphoenolpyruvate + erythrose-4P => chorismate (module M00022, complete in this genome)
1) Phosphoenolpyruvate + D-Erythrose 4-phosphate => 2-Dehydro-3-deoxy-D-arabino-heptonate 7-phosphate. Phosphoenolpyruvate + D-Erythrose 4-phosphate + H2O <=> 2-Dehydro-3-deoxy-D-arabino-heptonate 7-phosphate + Orthophosphate (R01826, EC 2.5.1.54). Catalysed by 3-deoxy-7-phosphoheptulonate synthase: H733_1137.
2) 2-Dehydro-3-deoxy-D-arabino-heptonate 7-phosphate => 3-Dehydroquinate. 2-Dehydro-3-deoxy-D-arabino-heptonate 7-phosphate <=> 3-Dehydroquinate + Orthophosphate (R03083, EC 4.2.3.4). Catalysed by 3-dehydroquinate synthase: H733_0097.
3) 3-Dehydroquinate => 3-Dehydroshikimate. 3-Dehydroquinate <=> 3-Dehydroshikimate + H2O (R03084, EC 4.2.1.10). Catalysed by 3-dehydroquinate dehydratase II: H733_1468.
4) 3-Dehydroshikimate => Shikimate. Shikimate + NADP+ <=> 3-Dehydroshikimate + NADPH + H+ (R02413, EC 1.1.1.25). Catalysed by shikimate dehydrogenase: H733_0546.
5) Shikimate => Shikimate 3-phosphate. ATP + Shikimate <=> ADP + Shikimate 3-phosphate (R02412, EC 2.7.1.71). Catalysed by shikimate kinase: H733_0096.
6) Shikimate 3-phosphate => 5-O-(1-Carboxyvinyl)-3-phosphoshikimate. Phosphoenolpyruvate + Shikimate 3-phosphate <=> Orthophosphate + 5-O-(1-Carboxyvinyl)-3-phosphoshikimate (R03460, EC 2.5.1.19). Catalysed by 3-phosphoshikimate 1-carboxyvinyltransferase: H733_1178.
7) 5-O-(1-Carboxyvinyl)-3-phosphoshikimate => Chorismate. 5-O-(1-Carboxyvinyl)-3-phosphoshikimate <=> Chorismate + Orthophosphate (R01714, EC 4.2.3.5). Catalysed by chorismate synthase: H733_0081.

## Tryptophan biosynthesis, chorismate => tryptophan (module M00023, complete in this genome)
1) Chorismate => Anthranilate. Chorismate + Ammonia <=> Anthranilate + Pyruvate + H2O (R00985, EC 4.1.3.27). Catalysed by anthranilate synthase component I: trpE2 (H733_1067); anthranilate synthase component II: trpE1 (H733_1066). Alternatively: Chorismate + L-Glutamine <=> Anthranilate + Pyruvate + L-Glutamate (R00986, EC 4.1.3.27). Catalysed by anthranilate synthase component I: trpE2; anthranilate synthase component II: trpE1.
2) Anthranilate => N-(5-Phospho-D-ribosyl)anthranilate. N-(5-Phospho-D-ribosyl)anthranilate + Diphosphate <=> Anthranilate + 5-Phospho-alpha-D-ribose 1-diphosphate (R01073, EC 2.4.2.18). Catalysed by anthranilate phosphoribosyltransferase: trpD (H733_1064).
3) N-(5-Phospho-D-ribosyl)anthranilate <=> 1-(2-Carboxyphenylamino)-1-deoxy-D-ribulose 5-phosphate (R03509, EC 5.3.1.24). Catalysed by indole-3-glycerol phosphate synthase / phosphoribosylanthranilate isomerase: H733_1063.
4) 1-(2-Carboxyphenylamino)-1-deoxy-D-ribulose 5-phosphate => Indoleglycerol phosphate. 1-(2-Carboxyphenylamino)-1-deoxy-D-ribulose 5-phosphate <=> Indoleglycerol phosphate + CO2 + H2O (R03508, EC 4.1.1.48). Catalysed by indole-3-glycerol phosphate synthase / phosphoribosylanthranilate isomerase: H733_1063.
5) Indoleglycerol phosphate => L-Tryptophan. L-Serine + Indoleglycerol phosphate <=> L-Tryptophan + D-Glyceraldehyde 3-phosphate + H2O (R02722, EC 4.2.1.20). Catalysed by tryptophan synthase alpha chain: trpA (H733_1012); tryptophan synthase beta chain: trpB (H733_1013).

## Glycolysis, core module involving three-carbon compounds (module M00002, complete in this genome)
1) Glycerone phosphate <=> D-Glyceraldehyde 3-phosphate. D-Glyceraldehyde 3-phosphate <=> Glycerone phosphate (R01015, EC 5.3.1.1). Catalysed by triosephosphate isomerase (TIM): H733_0585.
2) D-Glyceraldehyde 3-phosphate <=> 3-Phospho-D-glyceroyl phosphate. D-Glyceraldehyde 3-phosphate + Orthophosphate + NAD+ <=> 3-Phospho-D-glyceroyl phosphate + NADH + H+ (R01061, EC 1.2.1.12). Catalysed by glyceraldehyde 3-phosphate dehydrogenase (phosphorylating): H733_0736.
3) 3-Phospho-D-glyceroyl phosphate <=> 3-Phospho-D-glycerate. ATP + 3-Phospho-D-glycerate <=> ADP + 3-Phospho-D-glyceroyl phosphate (R01512, EC 2.7.2.3). Catalysed by phosphoglycerate kinase: H733_0407.
4) 3-Phospho-D-glycerate <=> 2-Phospho-D-glycerate. 2-Phospho-D-glycerate <=> 3-Phospho-D-glycerate (R01518, EC 5.4.2.11). Catalysed by 2,3-bisphosphoglycerate-dependent phosphoglycerate mutase: H733_1696.
5) 2-Phospho-D-glycerate <=> Phosphoenolpyruvate. 2-Phospho-D-glycerate <=> Phosphoenolpyruvate + H2O (R00658, EC 4.2.1.11). Catalysed by enolase 1/2/3: H733_1504.
6) Phosphoenolpyruvate => Pyruvate. ATP + Pyruvate <=> ADP + Phosphoenolpyruvate (R00200, EC 2.7.1.40). Catalysed by pyruvate kinase: H733_1162.

## Pentose phosphate pathway, non-oxidative phase, fructose-6P => ribose-5P (module M00007, complete in this genome)
1) D-Fructose 6-phosphate + D-Glyceraldehyde 3-phosphate <=> D-Erythrose 4-phosphate + D-Xylulose 5-phosphate (R01067, EC 2.2.1.1). Catalysed by transketolase: H733_1418.
2) D-Erythrose 4-phosphate + D-Fructose 6-phosphate <=> Sedoheptulose 7-phosphate + D-Glyceraldehyde 3-phosphate. Sedoheptulose 7-phosphate + D-Glyceraldehyde 3-phosphate <=> D-Erythrose 4-phosphate + D-Fructose 6-phosphate (R08575, EC 2.2.1.2). Catalysed by transaldolase: H733_1329.
3) Sedoheptulose 7-phosphate + D-Glyceraldehyde 3-phosphate <=> D-Ribose 5-phosphate + D-Xylulose 5-phosphate (R01641, EC 2.2.1.1). Catalysed by transketolase: H733_1418.
4) D-Xylulose 5-phosphate <=> D-Ribulose 5-phosphate. D-Ribulose 5-phosphate <=> D-Xylulose 5-phosphate (R01529, EC 5.1.3.1). Catalysed by ribulose-phosphate 3-epimerase: H733_0450, lsrE (H733_1681).
5) D-Ribulose 5-phosphate <=> D-Ribose 5-phosphate. D-Ribose 5-phosphate <=> D-Ribulose 5-phosphate (R01056, EC 5.3.1.6). Catalysed by ribose 5-phosphate isomerase A: H733_0356.

## Serine biosynthesis, glycerate-3P => serine (module M00020, complete in this genome)
1) 3-Phospho-D-glycerate <=> 3-Phosphonooxypyruvate. 3-Phospho-D-glycerate + NAD+ <=> 3-Phosphonooxypyruvate + NADH + H+ (R01513, EC 1.1.1.95). Catalysed by D-3-phosphoglycerate dehydrogenase / 2-oxoglutarate reductase: H733_0357.
2) 3-Phosphonooxypyruvate <=> O-Phospho-L-serine. O-Phospho-L-serine + 2-Oxoglutarate <=> 3-Phosphonooxypyruvate + L-Glutamate (R04173, EC 2.6.1.52). Catalysed by phosphoserine aminotransferase: H733_1287.
3) O-Phospho-L-serine => L-Serine. O-Phospho-L-serine + H2O <=> L-Serine + Orthophosphate (R00582, EC 3.1.3.3). Catalysed by phosphoserine phosphatase: H733_1417.

## Proline biosynthesis, glutamate => proline (module M00015, complete in this genome)
1) L-Glutamate => L-Glutamyl 5-phosphate. ATP + L-Glutamate <=> ADP + L-Glutamyl 5-phosphate (R00239, EC 2.7.2.11). Catalysed by glutamate 5-kinase: H733_1543.
2) L-Glutamyl 5-phosphate => L-Glutamate 5-semialdehyde. L-Glutamate 5-semialdehyde + Orthophosphate + NADP+ <=> L-Glutamyl 5-phosphate + NADPH + H+ (R03313, EC 1.2.1.41). Catalysed by glutamate-5-semialdehyde dehydrogenase: H733_0857.
3) L-Glutamate 5-semialdehyde => (S)-1-Pyrroline-5-carboxylate. L-Glutamate 5-semialdehyde <=> (S)-1-Pyrroline-5-carboxylate + H2O (R03314). Non-enzymatic.
4) (S)-1-Pyrroline-5-carboxylate => L-Proline. L-Proline + NADP+ <=> (S)-1-Pyrroline-5-carboxylate + NADPH + H+ (R01251, EC 1.5.1.2). Catalysed by pyrroline-5-carboxylate reductase: H733_0204.

## Arginine biosynthesis, ornithine => arginine (module M00844, complete in this genome)
1) Carbamoyl phosphate + L-Ornithine => L-Citrulline. Carbamoyl phosphate + L-Ornithine <=> Orthophosphate + L-Citrulline (R01398, EC 2.1.3.3). Catalysed by ornithine carbamoyltransferase: H733_0477.
2) L-Citrulline + L-Aspartate => N-(L-Arginino)succinate. ATP + L-Citrulline + L-Aspartate <=> AMP + Diphosphate + N-(L-Arginino)succinate (R01954, EC 6.3.4.5). Catalysed by argininosuccinate synthase: H733_0758.
3) N-(L-Arginino)succinate => L-Arginine + Fumarate. N-(L-Arginino)succinate <=> Fumarate + L-Arginine (R01086, EC 4.3.2.1). Catalysed by argininosuccinate lyase: H733_1636.

## Cysteine biosynthesis, serine => cysteine (module M00021, complete in this genome)
1) L-Serine => O-Acetyl-L-serine. L-Serine + Acetyl-CoA <=> O-Acetyl-L-serine + CoA (R00586, EC 2.3.1.30). Catalysed by serine O-acetyltransferase: H733_0488.
2) O-Acetyl-L-serine + Hydrogen sulfide => L-Cysteine. O-Acetyl-L-serine + Hydrogen sulfide <=> L-Cysteine + Acetate (R00897, EC 2.5.1.47). Catalysed by cysteine synthase: H733_1350.

## Lysine biosynthesis, succinyl-DAP pathway, aspartate => lysine (module M00016, partly present)
1) L-Aspartate => 4-Phospho-L-aspartate. Reaction R00480 (H733_0646), as in step 1 of module M00017.
2) 4-Phospho-L-aspartate => L-Aspartate 4-semialdehyde. Reaction R02291 (H733_0534), as in step 2 of module M00017.
3) L-Aspartate 4-semialdehyde => (2S,4S)-4-Hydroxy-2,3,4,5-tetrahydrodipicolinate. L-Aspartate 4-semialdehyde + Pyruvate <=> (2S,4S)-4-Hydroxy-2,3,4,5-tetrahydrodipicolinate + H2O (R10147, EC 4.3.3.7). Catalysed by 4-hydroxy-tetrahydrodipicolinate synthase: H733_0150.
4) (2S,4S)-4-Hydroxy-2,3,4,5-tetrahydrodipicolinate => 2,3,4,5-Tetrahydrodipicolinate. 2,3,4,5-Tetrahydrodipicolinate + NAD+ + H2O <=> (2S,4S)-4-Hydroxy-2,3,4,5-tetrahydrodipicolinate + NADH + H+ (R04198, EC 1.17.1.8). Catalysed by 4-hydroxy-tetrahydrodipicolinate reductase: H733_0935. Alternatively: 2,3,4,5-Tetrahydrodipicolinate + NADP+ + H2O <=> (2S,4S)-4-Hydroxy-2,3,4,5-tetrahydrodipicolinate + NADPH + H+ (R04199, EC 1.17.1.8). Catalysed by 4-hydroxy-tetrahydrodipicolinate reductase: H733_0935.
5) 2,3,4,5-Tetrahydrodipicolinate => N-Succinyl-2-L-amino-6-oxoheptanedioate. Succinyl-CoA + 2,3,4,5-Tetrahydrodipicolinate + H2O <=> CoA + N-Succinyl-2-L-amino-6-oxoheptanedioate (R04365, EC 2.3.1.117). Catalysed by 2,3,4,5-tetrahydropyridine-2,6-dicarboxylate N-succinyltransferase: H733_1223.
6) N-Succinyl-2-L-amino-6-oxoheptanedioate => N-Succinyl-LL-2,6-diaminoheptanedioate. Reaction R04475. No gene is listed for this step.
7) N-Succinyl-LL-2,6-diaminoheptanedioate => LL-2,6-Diaminoheptanedioate. N-Succinyl-LL-2,6-diaminoheptanedioate + H2O <=> Succinate + LL-2,6-Diaminoheptanedioate (R02734, EC 3.5.1.18). Catalysed by succinyl-diaminopimelate desuccinylase: H733_0635.
8) LL-2,6-Diaminoheptanedioate <=> meso-2,6-Diaminoheptanedioate (R02735, EC 5.1.1.7). Catalysed by diaminopimelate epimerase: H733_1704.
9) meso-2,6-Diaminoheptanedioate => L-Lysine. meso-2,6-Diaminoheptanedioate <=> L-Lysine + CO2 (R00451, EC 4.1.1.20). Catalysed by diaminopimelate decarboxylase: H733_1729.

## Phenylalanine biosynthesis, chorismate => phenylpyruvate => phenylalanine (module M00024, partly present)
1) Chorismate <=> Prephenate (R01715, EC 5.4.99.5). Catalysed by chorismate mutase / prephenate dehydratase: H733_1311; chorismate mutase / prephenate dehydrogenase: H733_0917.
2) Prephenate => Phenylpyruvate. Prephenate <=> Phenylpyruvate + H2O + CO2 (R01373, EC 4.2.1.51). Catalysed by chorismate mutase / prephenate dehydratase: H733_1311.
3) Phenylpyruvate => L-Phenylalanine. L-Phenylalanine + 2-Oxoglutarate <=> Phenylpyruvate + L-Glutamate (R00694, EC 2.6.1.1, 2.6.1.9). Catalysed by aspartate aminotransferase: aspC (H733_1208); histidinol-phosphate aminotransferase: H733_1288.

## Tyrosine biosynthesis, chorismate => HPP => tyrosine (module M00025, partly present)
1) Chorismate => Prephenate. Reaction R01715 (H733_1311, H733_0917), as in step 1 of module M00024.
2) Prephenate => 3-(4-Hydroxyphenyl)pyruvate. Prephenate + NAD+ <=> 3-(4-Hydroxyphenyl)pyruvate + CO2 + NADH + H+ (R01728, EC 1.3.1.12). Catalysed by chorismate mutase / prephenate dehydrogenase: H733_0917.
3) 3-(4-Hydroxyphenyl)pyruvate => L-Tyrosine. L-Tyrosine + 2-Oxoglutarate <=> 3-(4-Hydroxyphenyl)pyruvate + L-Glutamate (R00734, EC 2.6.1.1, 2.6.1.9). Catalysed by aspartate aminotransferase: aspC; histidinol-phosphate aminotransferase: H733_1288.

## Isoleucine biosynthesis, pyruvate => 2-oxobutanoate (module M00535, partly present)
1) Pyruvate => (R)-2-Methylmalate. Reaction R07399. No gene is listed for this step.
2) (R)-2-Methylmalate => 2-Methylmaleate. (R)-2-Methylmalate <=> 2-Methylmaleate + H2O (R03896, EC 4.2.1.35). Catalysed by 3-isopropylmalate/(R)-2-methylmalate dehydratase large subunit: H733_1450; 3-isopropylmalate/(R)-2-methylmalate dehydratase small subunit: H733_1449.
3) 2-Methylmaleate => D-erythro-3-Methylmalate. 2-Methylmaleate + H2O <=> D-erythro-3-Methylmalate (R03898, EC 4.2.1.35). Catalysed by 3-isopropylmalate/(R)-2-methylmalate dehydratase large subunit: H733_1450; 3-isopropylmalate/(R)-2-methylmalate dehydratase small subunit: H733_1449.
4) D-erythro-3-Methylmalate => 2-Oxobutanoate. 2-Oxobutanoate + CO2 + NADH + H+ <=> D-erythro-3-Methylmalate + NAD+ (R00994, EC 1.1.1.85). Catalysed by 3-isopropylmalate dehydrogenase: H733_1451.

## Cysteine biosynthesis, methionine => cysteine (module M00609, partly present)
1) L-Methionine => S-Adenosyl-L-methionine. Orthophosphate + Diphosphate + S-Adenosyl-L-methionine <=> ATP + L-Methionine + H2O (R00177, EC 2.5.1.6). Catalysed by S-adenosylmethionine synthetase: H733_1282.
2) S-Adenosyl-L-methionine => S-Adenosyl-L-homocysteine. Reaction R10404. No gene is listed for this step.
3) S-Adenosyl-L-homocysteine => S-Ribosyl-L-homocysteine. S-Adenosyl-L-homocysteine + H2O <=> S-Ribosyl-L-homocysteine + Adenine (R00194, EC 3.2.2.9). Catalysed by adenosylhomocysteine nucleosidase: H733_1239.
4) S-Ribosyl-L-homocysteine => L-Homocysteine. S-Ribosyl-L-homocysteine <=> (S)-4,5-Dihydroxypentane-2,3-dione + L-Homocysteine (R01291, EC 4.4.1.21). Catalysed by S-ribosylhomocysteine lyase: luxS (H733_0375).
5) L-Homocysteine => L-Cystathionine. Reaction R10305. No gene is listed for this step.
6) L-Cystathionine => L-Cysteine. Reaction R01001. No gene is listed for this step.

## Formaldehyde assimilation, ribulose monophosphate pathway (module M00345, partly present)
1) D-Ribulose 5-phosphate + Formaldehyde <=> D-arabino-Hex-3-ulose 6-phosphate. Reaction R05338. No gene is listed for this step.
2) D-arabino-Hex-3-ulose 6-phosphate <=> D-Fructose 6-phosphate. Reaction R05339. No gene is listed for this step.
3) D-Fructose 6-phosphate <=> D-Fructose 1,6-bisphosphate. ATP + D-Fructose 6-phosphate <=> ADP + D-Fructose 1,6-bisphosphate (R00756, EC 2.7.1.11). Catalysed by 6-phosphofructokinase 1: H733_1457.
4) D-Fructose 1,6-bisphosphate <=> D-Glyceraldehyde 3-phosphate. D-Fructose 1,6-bisphosphate <=> Glycerone phosphate + D-Glyceraldehyde 3-phosphate (R01068, EC 4.1.2.13). Catalysed by fructose-bisphosphate aldolase, class II: H733_0406.

## Further reactions
- L-Threonine => 2-Oxobutanoate. L-Threonine <=> 2-Oxobutanoate + Ammonia (R00996, EC 4.3.1.19). Catalysed by threonine dehydratase: H733_1715.
- O-Phospho-L-homoserine => L-Threonine. O-Phospho-L-homoserine + H2O <=> L-Threonine + Orthophosphate (R01466, EC 4.2.3.1). Catalysed by threonine synthase: H733_0648.
- L-Arogenate => L-Phenylalanine. L-Arogenate <=> L-Phenylalanine + H2O + CO2 (R00691, EC 4.2.1.51). Catalysed by chorismate mutase / prephenate dehydratase: H733_1311.
- D-Ribose 5-phosphate => 5-Phospho-alpha-D-ribose 1-diphosphate. ATP + D-Ribose 5-phosphate <=> AMP + 5-Phospho-alpha-D-ribose 1-diphosphate (R01049, EC 2.7.6.1). Catalysed by ribose-phosphate pyrophosphokinase: H733_1197.
- 3-(Imidazol-4-yl)-2-oxopropyl phosphate => L-Histidinol phosphate. L-Histidinol phosphate + 2-Oxoglutarate <=> 3-(Imidazol-4-yl)-2-oxopropyl phosphate + L-Glutamate (R03243, EC 2.6.1.9). Catalysed by histidinol-phosphate aminotransferase: H733_1288.
- L-Aspartate 4-semialdehyde => L-2,4-Diaminobutanoate. L-Glutamate + L-Aspartate 4-semialdehyde <=> 2-Oxoglutarate + L-2,4-Diaminobutanoate (R06977, EC 2.6.1.76). Catalysed by diaminobutyrate-2-oxoglutarate transaminase: H733_1488.
- 3-Methyl-2-oxobutanoic acid => alpha-Isopropylmalate. alpha-Isopropylmalate + CoA <=> Acetyl-CoA + 3-Methyl-2-oxobutanoic acid + H2O (R01213, EC 2.3.3.13). Catalysed by 2-isopropylmalate synthase: H733_1452.
- alpha-Isopropylmalate => (2R,3S)-3-Isopropylmalate. (2R,3S)-3-Isopropylmalate <=> alpha-Isopropylmalate (R10170, EC 4.2.1.33). Catalysed by 3-isopropylmalate/(R)-2-methylmalate dehydratase large subunit: H733_1450; 3-isopropylmalate/(R)-2-methylmalate dehydratase small subunit: H733_1449.
- (2R,3S)-3-Isopropylmalate => 4-Methyl-2-oxopentanoate. (2R,3S)-3-Isopropylmalate + NAD+ <=> 4-Methyl-2-oxopentanoate + CO2 + NADH + H+ (R10052, EC 1.1.1.85). Catalysed by 3-isopropylmalate dehydrogenase: H733_1451.
- L-Aspartate <=> Oxaloacetate. L-Aspartate + 2-Oxoglutarate <=> Oxaloacetate + L-Glutamate (R00355, EC 2.6.1.1). Catalysed by aspartate aminotransferase: aspC.
- L-Aspartate => L-Asparagine. ATP + L-Aspartate + Ammonia <=> AMP + Diphosphate + L-Asparagine (R00483, EC 6.3.1.1). Catalysed by aspartate--ammonia ligase: asnA (H733_0448).
- L-Glutamate => L-Glutamine. ATP + L-Glutamate + Ammonia <=> ADP + Orthophosphate + L-Glutamine (R00253, EC 6.3.1.2). Catalysed by glutamine synthetase: H733_1580.
- Glycine <=> L-Serine. 5,10-Methylenetetrahydrofolate + Glycine + H2O <=> Tetrahydrofolate + L-Serine (R00945, EC 2.1.2.1). Catalysed by glycine hydroxymethyltransferase: H733_1555.
- L-Serine => Pyruvate. L-Serine <=> Pyruvate + Ammonia (R00220, EC 4.3.1.17, 4.3.1.19). Catalysed by L-serine dehydratase: H733_0184; threonine dehydratase: H733_1715.
- 2-Oxoglutarate <=> L-Glutamate. L-Alanine + 2-Oxoglutarate <=> Pyruvate + L-Glutamate (R00258, EC 2.6.1.2). Catalysed by alanine-synthesizing transaminase: H733_0182.
- (S)-1-Pyrroline-5-carboxylate => L-Proline. L-Proline + NAD+ <=> (S)-1-Pyrroline-5-carboxylate + NADH + H+ (R01248, EC 1.5.1.2). Catalysed by pyrroline-5-carboxylate reductase: H733_0204.
- O-Phospho-L-serine => L-Cysteine. O-Phospho-L-serine + Hydrogen sulfide <=> L-Cysteine + Orthophosphate (R07274, EC 2.5.1.47). Catalysed by cysteine synthase: H733_1350.
- L-Leucine <=> 4-Methyl-2-oxopentanoate. L-Leucine + 2-Oxoglutarate <=> 4-Methyl-2-oxopentanoate + L-Glutamate (R01090, EC 2.6.1.42). Catalysed by branched-chain amino acid aminotransferase: H733_1262.

## Modules complete in this genome
- Valine/isoleucine biosynthesis, pyruvate => valine / 2-oxobutanoate => isoleucine (M00019)
- Serine biosynthesis, glycerate-3P => serine (M00020)
- Cysteine biosynthesis, serine => cysteine (M00021)
- Shikimate pathway, phosphoenolpyruvate + erythrose-4P => chorismate (M00022)
- Tryptophan biosynthesis, chorismate => tryptophan (M00023)
- Glycolysis, core module involving three-carbon compounds (M00002)
- PRPP biosynthesis, ribose-5P => PRPP (M00005)
- Pentose phosphate pathway, non-oxidative phase, fructose-6P => ribose-5P (M00007)
- Proline biosynthesis, glutamate => proline (M00015)
- Methionine biosynthesis, aspartate => homoserine => methionine (M00017)
- Threonine biosynthesis, aspartate => homoserine => threonine (M00018)
- Isoleucine biosynthesis, threonine => 2-oxobutanoate => isoleucine (M00570)
- Leucine biosynthesis, 2-oxoisovalerate => 2-oxoisocaproate (M00432)
- Arginine biosynthesis, ornithine => arginine (M00844)
